One subsystem of Path2Models BMID000000140490, a genome-scale metabolic model of Rhodospirillum photometricum DSM 122: 1 reaction and 2 genes.
The model assigns no subsystems; reactions are grouped by the KEGG pathway of their KEGG reaction, so a group may be only a fragment of its pathway. Arrows are two-way because the pipeline did not curate directions.

1. dTDPglucose 4,6-hydro-lyase, EC 4.2.1.46
   H2O + dTDP-4-dehydro-6-deoxy-alpha-D-glucose ⇌ dTDP-alpha-D-glucose  (intracellular)
   Genes: RSPPHO_00999 or RSPPHO_03251

Genes: RSPPHO_00999, RSPPHO_03251

Subsystem: Biosynthesis of vancomycin group antibiotics